One subsystem of Edwardsiella_ictaluri_Metacyc (JunGeng/Microbiota-D3), a genome-scale metabolic model of Edwardsiella ictaluri: 3 reactions and 3 genes.

- dUTP + H2O -> dUMP + diphosphate + H+ in the system. dUTP diphosphatase;dUTP pyrophosphohydrolase;deoxyuridine 5'-triphosphate nucleotidohydrolase;deoxyuridine triphosphatase (EC 3.6.1.23, 3.6.1.9), encoded by dut [WP_015869536.1] or nudI [WP_015872521.1].
- dCTP + H2O -> dCMP + diphosphate + H+ in the system. dCTP pyrophosphohydrolase;dCTP diphosphatase (EC 3.6.1.9, 3.6.1.12, 3.6.1.65), encoded by nudI [WP_015872521.1].
- 5-hydroxy-CTP + H2O -> 5-hydroxy-CMP + diphosphate + H+ in the system. 5-hydroxy-CTP diphosphohydrolase, encoded by DB741_RS07530 [WP_015870992.1].

Genes: dut, nudI, DB741_RS07530

Subsystem: pyrimidine deoxyribonucleotides dephosphorylation